AGORA 1.03 Roseburia intestinalis L1-82: Methionine and cysteine metabolism
Organism: Roseburia intestinalis L1-82
15 reactions and 13 genes.

- S-Adenosyl-L-homocysteine + Water <-> Adenine + S-Ribosyl-L-homocysteine in the cytosol. S-adenosylhomocysteine nucleosidase reversible (EC 3.2.2.9), encoded by 536231.5.peg.1294.
- S-Ribosyl-L-homocysteine -> 4,5-dihydroxy-2,3-pentanedione + L-homocysteine in the cytosol. S-ribosylhomocysteine cleavage enzyme (EC 4.4.1.21), encoded by 536231.5.peg.2515.
- O-Acetyl-L-homoserine + Reduced thioredoxin + thiosulfate(2-) <-> acetate + proton + L-homocysteine + Sulfite + Oxidized thioredoxin in the cytosol. O-Acetyl-L-homoserine acetate-lyase, encoded by 536231.5.peg.165 or 536231.5.peg.1838 or 536231.5.peg.952.
- O-Acetyl-L-serine + Reduced thioredoxin + thiosulfate(2-) <-> acetate + L-cysteine + proton + Sulfite + Oxidized thioredoxin in the cytosol. cysteine synthase (Thiosulfate), encoded by 536231.5.peg.1839.
- O-Acetyl-L-homoserine + L-cysteine -> acetate + L-cystathionine + proton in the cytosol. O-Acetyl-L-homoserine succinate-lyase (adding cysteine) (EC 2.5.1.48), encoded by 536231.5.peg.2530.
- L-cysteine + O-Succinyl-L-homoserine <-> L-cystathionine + proton + Succinate in the cytosol. O-succinylhomoserine lyase reversible, encoded by 536231.5.peg.2530.
- Water + O-Succinyl-L-homoserine <-> 2-Oxobutanoate + proton + Ammonium + Succinate in the cytosol. O-succinylhomoserine lyase (elimination), reversible (EC 2.5.1.48, 4.2.99.9, 4.3.1), encoded by 536231.5.peg.2530.
- 5-Methyltetrahydrofolate + L-homocysteine -> proton + L-methionine + 5,6,7,8-Tetrahydrofolate in the cytosol. Methionine Synthase (EC 2.1.1.13), encoded by 536231.5.peg.625.
- ATP + Water + L-methionine -> S-Adenosyl-L-methionine + hydrogenphosphate + Diphosphate in the cytosol. Methionine Adenosyltransferase (EC 2.5.1.6), encoded by 536231.5.peg.1018.
- O-Acetyl-L-homoserine + Hydrogen sulfide -> acetate + proton + L-homocysteine in the cytosol. O-acetylhomoserine (thiol)-lyase (EC 2.5.1.49), encoded by 536231.5.peg.165 or 536231.5.peg.1838 or 536231.5.peg.952.
- L-homoserine + Succinyl-CoA -> Coenzyme A + O-Succinyl-L-homoserine in the cytosol. homoserine O-succinyltransferase (EC 2.3.1.46), encoded by 536231.5.peg.2275.
- Hydrogen sulfide + O-Succinyl-L-homoserine -> proton + L-homocysteine + Succinate in the cytosol. O-succinylhomoserine lyase (H2S), irreversible (EC 2.5.1.-, 2.5.1.48), encoded by 536231.5.peg.2530.
- Acetyl-CoA + L-serine -> O-Acetyl-L-serine + Coenzyme A in the cytosol. Serine acetyltransferase (EC 2.3.1.30), encoded by 536231.5.peg.3078.
- O-Acetyl-L-serine + Hydrogen sulfide -> acetate + L-cysteine + proton in the cytosol. cysteine synthase (EC 2.5.1.47, 2.5.1.65), encoded by 536231.5.peg.1839.
- L-serine -> Ammonium + pyruvate in the cytosol. L-Serine Ammonia-Lyase Ec:4.3.1.17, encoded by 536231.5.peg.1868 and 536231.5.peg.1869.